One subsystem of iAC560modified (desmondlun/MOST), a genome-scale metabolic model of Leishmania major strain Friedlin: 15 reactions and 10 genes.

- ATP + Deoxyribose <=> 2 Deoxy D ribose 5 phosphate + ADP + H in the cytosol. Deoxyribokinase (EC 2.7.1.15), encoded by LmjF27.0420.
- 2 Deoxy D ribose 5 phosphate <=> Acetaldehyde + Glyceraldehyde 3 phosphate in the cytosol. Deoxyribose-phosphate aldolase (EC 4.1.2.4), encoded by LmjF06.1070.
- Glyceraldehyde 3 phosphate + Sedoheptulose 7 phosphate <=> D Erythrose 4 phosphate + D Fructose 6 phosphate in the cytosol. transaldolase (EC 2.2.1.2), encoded by LmjF16.0760.
- D Erythrose 4 phosphate + D Xylulose 5 phosphate <=> D Fructose 6 phosphate + Glyceraldehyde 3 phosphate in the cytosol. transketolase (EC 2.2.1.1), encoded by LmjF24.2060.
- alpha D Ribose 5 phosphate + D Xylulose 5 phosphate <=> Glyceraldehyde 3 phosphate + Sedoheptulose 7 phosphate in the cytosol. transketolase (EC 2.2.1.1), encoded by LmjF24.2060.
- beta D glucose 6 phosphate + NADP+ => 6 phospho D glucono 1 5 lactone + H + Nicotinamide adenine dinucleotide phosphate reduced in the cytosol. glucose 6-phosphate dehydrogenase (EC 1.1.1.49), encoded by LmjF34.0080.
- 6 phospho D glucono 1 5 lactone + H2O => 6 Phospho D gluconate + H in the cytosol. 6-phosphogluconolactonase (EC 3.1.1.31), encoded by LmjF26.2700.
- 6 Phospho D gluconate + NADP+ => CO2 + Nicotinamide adenine dinucleotide phosphate reduced + D Ribulose 5 phosphate in the cytosol. phosphogluconate dehydrogenase (EC 1.1.1.44), encoded by LmjF35.3340.
- D Ribulose 5 phosphate <=> D Xylulose 5 phosphate in the cytosol. ribulose 5-phosphate 3-epimerase (EC 5.1.3.1), encoded by LmjF33.1570.
- alpha D Ribose 5 phosphate <=> D Ribulose 5 phosphate in the cytosol. ribose-5-phosphate isomerase (EC 5.3.1.6), encoded by LmjF28.1970.
- beta D glucose 6 phosphate + NADP+ => 6 phospho D glucono 1 5 lactone + H + Nicotinamide adenine dinucleotide phosphate reduced in the glycosome. glucose 6-phosphate dehydrogenase, glycosomal (EC 1.1.1.49), encoded by LmjF34.0080.
- 6 phospho D glucono 1 5 lactone + H2O => 6 Phospho D gluconate + H in the glycosome. 6-phosphogluconolactonase; glycosomal (EC 3.1.1.31), encoded by LmjF26.2700.
- D Ribulose 5 phosphate <=> D Xylulose 5 phosphate in the glycosome. ribulose 5-phosphate 3-epimerase (EC 5.1.3.1), encoded by LmjF35.3680.
- alpha D Ribose 5 phosphate + D Xylulose 5 phosphate <=> Glyceraldehyde 3 phosphate + Sedoheptulose 7 phosphate in the glycosome. transketolase; glycosomal (EC 2.2.1.1), encoded by LmjF24.2060.
- D Erythrose 4 phosphate + D Xylulose 5 phosphate <=> D Fructose 6 phosphate + Glyceraldehyde 3 phosphate in the glycosome. transketolase; glycosomal (EC 2.2.1.1), encoded by LmjF24.2060.

Genes: LmjF27.0420, LmjF06.1070, LmjF34.0080, LmjF35.3340, LmjF26.2700, LmjF33.1570, LmjF35.3680, LmjF28.1970, LmjF16.0760, LmjF24.2060

Subsystem: *Pentose Phosphate Pathway